bin23.fa_assembly.RAST.mdl (vicru93/Community-scale-metabolic-modelling-in-AD): Transport, Mitochondrial
Organism: an organism or community that the file does not name
4 reactions and 3 genes.
The model file names no subsystems; reactions are grouped by the subsystem or pathway that their identifiers have in BiGG, VMH, KEGG or MetaCyc, so a group may be only a fragment of its pathway.

reaction | equation | compartment | EC | gene rule | PMID
glycine transport in/out via proton symport | Glycine [extracellular space] + H+ [extracellular space] <=> Glycine [cytosol] + H+ [cytosol] | several | 2.A.3.1.- | bin23.fa_assembly.RAST.CDS.1054 and bin23.fa_assembly.RAST.CDS.1054_mRNA | -
Ammonia transport via diffusion | NH3 [extracellular space] <=> NH3 [cytosol] | several | - | bin23.fa_assembly.RAST.CDS.357 | -
pyruvate reversible transport via proton symport | Pyruvate [extracellular space] + H+ [extracellular space] <=> Pyruvate [cytosol] + H+ [cytosol] | several | - | - | -
O2 transport via diffusion | O2 [extracellular space] => O2 [cytosol] | several | - | - | -

Genes: bin23.fa_assembly.RAST.CDS.1054, bin23.fa_assembly.RAST.CDS.1054_mRNA, bin23.fa_assembly.RAST.CDS.357